Pathway: Inositol phosphate metabolism - Burkholderia pseudomallei TSV202
KEGG pathway but00562
Organism: Burkholderia pseudomallei TSV202 (Prokaryotes > Bacteria > Betaproteobacteria > Burkholderia)
Derived from the reference map by orthology, which does not show that the pathway is active here.
Class: Metabolism > Carbohydrate metabolism

Reactions:
  1D-myo-Inositol 3-phosphate => myo-Inositol. 1D-myo-Inositol 3-phosphate + H2O <=> myo-Inositol + Orthophosphate (R01187, EC 3.1.3.25). Catalysed by myo-inositol-1(or 4)-monophosphatase: X994_244.
  1-Phosphatidyl-D-myo-inositol => Inositol 1-phosphate. 1-Phosphatidyl-D-myo-inositol + H2O <=> Inositol 1-phosphate + 1,2-Diacyl-sn-glycerol (R03332, EC 3.1.4.3). Catalysed by phospholipase C: X994_33, X994_1053, X994_3799, X994_4614, X994_2357, X994_5813.
  Inositol 1-phosphate => myo-Inositol. Inositol 1-phosphate + H2O <=> myo-Inositol + Orthophosphate (R01185, EC 3.1.3.25). Catalysed by myo-inositol-1(or 4)-monophosphatase: X994_244.
  myo-Inositol <=> 2,4,6/3,5-Pentahydroxycyclohexanone. myo-Inositol + NAD+ <=> 2,4,6/3,5-Pentahydroxycyclohexanone + NADH + H+ (R01183, EC 1.1.1.18). Catalysed by myo-inositol 2-dehydrogenase / D-chiro-inositol 1-dehydrogenase: X994_1167, iolG (X994_1168).
  2,4,6/3,5-Pentahydroxycyclohexanone <=> 3D-3,5/4-Trihydroxycyclohexane-1,2-dione. 2,4,6/3,5-Pentahydroxycyclohexanone <=> 3D-3,5/4-Trihydroxycyclohexane-1,2-dione + H2O (R02782, EC 4.2.1.44). Catalysed by inosose dehydratase: iolE (X994_1175).
  3D-3,5/4-Trihydroxycyclohexane-1,2-dione => 5-Deoxy-D-glucuronate. 3D-3,5/4-Trihydroxycyclohexane-1,2-dione + H2O <=> 5-Deoxy-D-glucuronate (R08603, EC 3.7.1.22). Catalysed by 3D-(3,5/4)-trihydroxycyclohexane-1,2-dione acylhydrolase (decyclizing): iolD (X994_1174).
  5-Deoxy-D-glucuronate <=> 2-Deoxy-5-keto-D-gluconic acid (R08503, EC 5.3.1.30). Catalysed by 5-deoxy-glucuronate isomerase: iolB (X994_1176), iolB (X994_6496).
  2-Deoxy-5-keto-D-gluconic acid => 2-Deoxy-5-keto-D-gluconic acid 6-phosphate. 2-Deoxy-5-keto-D-gluconic acid + ATP <=> 2-Deoxy-5-keto-D-gluconic acid 6-phosphate + ADP (R05661, EC 2.7.1.92). Catalysed by 5-dehydro-2-deoxygluconokinase: iolC (X994_1173).
  3-Oxopropanoate => Acetyl-CoA. 3-Oxopropanoate + CoA + NAD+ <=> Acetyl-CoA + CO2 + NADH + H+ (R00705, EC 1.2.1.18, 1.2.1.27). Catalysed by malonate-semialdehyde dehydrogenase (acetylating) / methylmalonate-semialdehyde dehydrogenase: mmsA (X994_3871), mmsA (X994_4000), mmsA (X994_2679).
  3-Oxopropanoate => Acetyl-CoA. 3-Oxopropanoate + CoA + NADP+ <=> Acetyl-CoA + CO2 + NADPH + H+ (R00706, EC 1.2.1.18). Catalysed by malonate-semialdehyde dehydrogenase (acetylating) / methylmalonate-semialdehyde dehydrogenase: mmsA.
  Glycerone phosphate => D-Glyceraldehyde 3-phosphate. D-Glyceraldehyde 3-phosphate <=> Glycerone phosphate (R01015, EC 5.3.1.1). Catalysed by triosephosphate isomerase (TIM): tpiA (X994_1526).
  myo-Inositol 4-phosphate => myo-Inositol. myo-Inositol 4-phosphate + H2O <=> myo-Inositol + Orthophosphate (R01186, EC 3.1.3.25). Catalysed by myo-inositol-1(or 4)-monophosphatase: X994_244.
  1D-chiro-Inositol <=> 1-Keto-D-chiro-inositol. 1D-chiro-Inositol + NAD+ <=> 1-Keto-D-chiro-inositol + NADH + H+ (R09951, EC 1.1.1.369). Catalysed by myo-inositol 2-dehydrogenase / D-chiro-inositol 1-dehydrogenase: X994_1167, iolG.
